Pathway: Cationic antimicrobial peptide (CAMP) resistance - Legionella pneumophila Lens (serogroup 1)
KEGG pathway lpf01503
Organism: Legionella pneumophila Lens (serogroup 1) (Prokaryotes > Bacteria > other Gammaproteobacteria > Legionella)
Derived from the reference map by orthology, which does not show that the pathway is active here.
Class: Human Diseases > Drug resistance: antimicrobial

[Interactions and regulation (reference wiring, genes placed by orthology)]
proA/lpl1620 [lasB]/lpl2906 [lasB] inhibits LL-37.
cpxA activates cpxR.
cpxR induces expression of lpl2626 [amiABC], htrA, dsbA and lpl1936 [PPIA].
lpl0758 [acrA] binds lpl0757 [acrB].
The complex of lpl0758 [acrA] + lpl0757 [acrB] binds tolC/lpl2852 [tolC].
lpxA activates KDO2-lipid A.

[Genes]
rcp (lpl0026): Rcp protein, confers resistance to cationic antimicrobial peptides and promotes intracellular infection [K12973; EC 2.3.1.251]
lpl1620: hypothetical protein [K01399; EC 3.4.24.26]
lpl2906: hypothetical protein [K01399; EC 3.4.24.26]
proA (lpl0508): zinc metalloproteinase precursor [K01399; EC 3.4.24.26]
cpxA (lpl1604): Sensor histidine kinase [K07640; EC 2.7.13.3]
cpxR (lpl1603): transcriptional regulatory protein CpxR [K07662]
lpl2626: hypothetical protein [K01448; EC 3.5.1.28]
htrA (lpl1284): periplasmic serine protease Do; heat shock protein HtrA [K04771; EC 3.4.21.107]
dsbA (lpl0122): thiol:disulfide interchange protein precursor DsbA [K03673; EC 1.8.4.15]
lpl1936: hypothetical protein [K03767; EC 5.2.1.8]
lpl0758: hypothetical protein [K03585]
lpl0757: hypothetical protein [K18138]
tolC (lpl0736): hypothetical protein [K12340]
lpl2852: hypothetical protein [K12340]
lpxA (lpl0549): UDP-N-acetylglucosamine acyltransferase [K00677; EC 2.3.1.129]
lpxA (lpl2874): hypothetical protein [K00677; EC 2.3.1.129]
